Cardiolipin Biosynthesis CL(i-13:0/a-13:0/i-16:0/i-16:0) (SMP0055453, PW056370)

Organism: Homo sapiens
Category: Disease

Summary
Cardiolipin (CL) is an important component of the inner mitochondrial membrane where it constitutes about 20% of the total lipid composition. It is essential for the optimal function of numerous enzymes that are involved in mitochondrial energy metabolism. (Wikipedia) Cardiolipin biosynthesis occurs mainly in the mitochondria, but there also exists an alternative synthesis route for CDP-diacylglycerol that takes place in the endoplasmic reticulum. This second route may supplement this pathway. All membrane-localized enzymes are coloured dark green in the image. First, dihydroxyacetone phosphate (or glycerone phosphate) from glycolysis is used by the cytosolic enzyme glycerol-3-phosphate dehydrogenase [NAD(+)] to synthesize sn-glycerol 3-phosphate. Second, the mitochondrial outer membrane enzyme glycerol-3-phosphate acyltransferase esterifies an acyl-group to the sn-1 position of sn-glycerol 3-phosphate to form 1-acyl-sn-glycerol 3-phosphate (lysophosphatidic acid or LPA). Third, the enzyme 1-acyl-sn-glycerol-3-phosphate acyltransferase converts LPA into phosphatidic acid (PA or 1,2-diacyl-sn-glycerol 3-phosphate) by esterifying an acyl-group to the sn-2 position of the glycerol backbone. PA is then transferred to the inner mitochondrial membrane to continue cardiolipin synthesis. Fourth, magnesium-dependent phosphatidate cytidylyltransferase catalyzes the conversion of PA into CDP-diacylglycerol. Fifth, CDP-diacylglycerol--glycerol-3-phosphate 3-phosphatidyltransferase synthesizes phosphatidylglycerophosphate (PGP). Sixth, phosphatidylglycerophosphatase and protein-tyrosine phosphatase dephosphorylates PGP to form phosphatidylglycerol (PG). Last, cardiolipin synthase catalyzes the synthesis of cardiolipin by transferring a phosphatidyl group from a second CDP-diacylglycerol to PG. It requires a divalent metal cation cofactor. Newly synthesized cardiolipins undergo remodeling, a process carried out by the enzyme tafazzin. A mutated tafazzin gene disrupts this post-synthetic remodeling and causes Barth syndrome (BTHS), an X-linked human disease (PMID: 16973164). BTHS patients seem to lack acyl specificity and consequently, many potential cardiolipin species can exist (PMID: 16226238).

Steps
1. NADH + Dihydroxyacetone phosphate + Hydrogen Ion => NAD + Glycerol 3-phosphate; catalyst: Glycerol-3-phosphate dehydrogenase [NAD(+)], cytoplasmic (GPD1)
2. Isotridecanoyl-CoA + Glycerol 3-phosphate => Coenzyme A + LPA(i-13:0/0:0); catalyst: Glycerol-3-phosphate acyltransferase 1, mitochondrial (GPAM)
3. Anteisotridecanoyl-CoA + LPA(i-13:0/0:0) => Coenzyme A + PA(i-13:0/a-13:0); catalyst: 1-acyl-sn-glycerol-3-phosphate acyltransferase epsilon (AGPAT5)
4. Cytidine triphosphate + PA(i-13:0/a-13:0) => CDP-DG(i-13:0/a-13:0) + Pyrophosphate; catalyst: Phosphatidate cytidylyltransferase 2 (CDS2); EC 2.7.7.41
5. CDP-DG(i-13:0/a-13:0) + Glycerol 3-phosphate => Cytidine monophosphate + PGP(i-13:0/a-13:0); catalyst: CDP-diacylglycerol--glycerol-3-phosphate 3-phosphatidyltransferase, mitochondrial (PGS1); EC 2.7.8.5
6. PGP(i-13:0/a-13:0) + Water => PG(i-13:0/a-13:0) + Phosphate; catalyst: Phosphatidylglycerophosphatase and protein-tyrosine phosphatase 1 (PTPMT1)
7. CDP-DG(i-16:0/i-16:0) + PG(i-13:0/a-13:0) => Cytidine monophosphate + CL(i-13:0/a-13:0/i-16:0/i-16:0); catalyst: Cardiolipin synthase (CRLS1)

Linked pathways
Glycolysis via Dihydroxyacetone phosphate

Proteins
Phosphatidate cytidylyltransferase 2 (CDS2, O95674); Cardiolipin synthase (CRLS1, Q9UJA2); CDP-diacylglycerol--glycerol-3-phosphate 3-phosphatidyltransferase, mitochondrial (PGS1, Q32NB8); Glycerol-3-phosphate acyltransferase 1, mitochondrial (GPAM, Q9HCL2); Glycerol-3-phosphate dehydrogenase [NAD(+)], cytoplasmic (GPD1, P21695); Phosphatidylglycerophosphatase and protein-tyrosine phosphatase 1 (PTPMT1, Q8WUK0); 1-acyl-sn-glycerol-3-phosphate acyltransferase epsilon (AGPAT5, Q9NUQ2)

Metabolites
Anteisotridecanoyl-CoA; CDP-DG(i-13:0/a-13:0); CDP-DG(i-16:0/i-16:0); CL(i-13:0/a-13:0/i-16:0/i-16:0); Coenzyme A; Cytidine monophosphate; Cytidine triphosphate; Dihydroxyacetone phosphate; Glycerol 3-phosphate; Hydrogen Ion; Isotridecanoyl-CoA; LPA(i-13:0/0:0); NAD; NADH; PA(i-13:0/a-13:0); PG(i-13:0/a-13:0); PGP(i-13:0/a-13:0); Phosphate; Pyrophosphate; Water

References
PMID 16678169, PMID 21173190, PMID 22409430, PMID 18238778, PMID 16460752, PMID 24549054, PMID 7772607, PMID 14702039, PMID 17974005